Naphthalene degradation in Bacillus atrophaeus (strain 1942)
Subsystem of Path2Models BMID000000140542, a genome-scale metabolic model of Bacillus atrophaeus (strain 1942). It holds 2 reactions and 2 genes.
The model assigns no subsystems; reactions are grouped by the KEGG pathway of their KEGG reaction, so a group may be only a fragment of its pathway. Arrows are two-way because the pipeline did not curate directions.

1. 1-hydroxymethylnaphthalene:NAD+ oxidoreductase, EC 1.1.1.1
   H(+) + NADH(2-) + 1-naphthaldehyde <-> (1-naphthyl)methanol + NAD(+)  (intracellular)
   Genes: BATR1942_01965 or BATR1942_20355
   KEGG R06917

2. (2-naphthyl)methanol:NAD+ oxidoreductase, EC 1.1.1.1, 1.1.1.90
   H(+) + NADH(2-) + 2-naphthaldehyde <-> (2-naphthyl)methanol + NAD(+)  (intracellular)
   Genes: BATR1942_01965 or BATR1942_20355
   KEGG R06927